SRR9220386.asm1 (Gibbons-Lab/2021_microbiome_course_data): Carbohydrate Metabolism
Organism: an organism or community that the file does not name
13 reactions and 12 genes.
The model file names no subsystems; reactions are grouped by the subsystem or pathway that their identifiers have in BiGG, VMH, KEGG or MetaCyc, so a group may be only a fragment of its pathway.

reaction | equation | compartment | EC | gene rule | PMID
6-phospho-beta-galactosidase | H2O + Lactose-6-phosphate ⇌ D-Galactose 6-phosphate + Beta-D-Glucose | cytosol | - | k141_54_152 | -
ATP D-glucose 6-phosphotransferase | ATP + Beta-D-Glucose → ADP + Beta D glucose 6 phosphate + H+ | cytosol | - | k141_1_85 | -
Alpha-D-Glucose 1-epimerase | D-Glucose ⇌ Beta-D-Glucose | cytosol | - | k141_44_151 | -
Arbutin 6-phosphate glucohydrolase | Arbutin 6-phosphate + H2O → Beta D glucose 6 phosphate + Hydroquinone | cytosol | - | k141_54_11 | -
Acetolactate decarboxylase | (S)-2-Acetolactate + H+ → R Acetoin + CO2 | cytosol | 4.1.1.5 | k141_54_173 | -
N-acetyl-D-mannosamine kinase | N-Acetyl-D-mannosamine + ATP → N-Acetyl-D-mannosamine 6-phosphate + ADP + H+ | cytosol | - | k141_10_128 | -
Gluconokinase | ATP + D-Gluconate → 6-Phospho-D-gluconate + ADP + H+ | cytosol | - | k141_6_110 | -
Hexokinase (D-glucose:ATP) | ATP + D-Glucose → ADP + D-Glucose 6-phosphate + H+ | cytosol | - | k141_1_85 | -
Hexokinase (D-fructose:ATP) | ATP + D-Fructose → ADP + D-Fructose 6-phosphate + H+ | cytosol | - | k141_16_161 | -
NAD synthase (nh3) | ATP + Deamino-NAD+ + Ammonium → AMP + NAD+ + Diphosphate + H+ | cytosol | - | k141_16_147 | -
Phosphoglycolate phosphatase | 2-Phosphoglycolate + H2O → Glycolate + Phosphate | cytosol | - | k141_44_8 | -
Ribokinase reversible | ATP + D-Ribose → ADP + Alpha-D-Ribose 5-phosphate + H+ | cytosol | - | k141_16_161 | -
Tagatose-6-phosphate kinase | ATP + D-Tagatose 6-phosphate → ADP + D-Tagatose 1,6-biphosphate + H+ | cytosol | - | k141_16_222 and k141_16_223 | -

Genes: k141_54_152, k141_54_11, k141_54_173, k141_10_128, k141_1_85, k141_44_151, k141_6_110, k141_16_161, k141_16_147, k141_44_8, k141_16_222, k141_16_223